An_curated_Aniger (rpazuki/Organisms-Of-Interest), a genome-scale metabolic model of an organism or community that the file does not name: subsystems with one or two reactions
The model file names no subsystems; reactions are grouped by the subsystem or pathway that their identifiers have in BiGG, VMH, KEGG or MetaCyc, so a group may be only a fragment of its pathway.

Pentose phosphate pathway
- FAD (extracellular) + beta-D-Glucose (extracellular) ⇌ FADH2 (extracellular) + D-Glucono-1,5-lactone (extracellular) in the extracellular. Glucose dehydrogenase (EC 1.1.5.9), encoded by 1095195.